Leptolyngbya_sp.O-77 (paromita98/RECONSTRUCTION-OF-GENOME-SCALE-METABOLIC-MODEL): tropane alkaloids biosynthesis
Organism: an organism or community that the file does not name
11 reactions and 4 genes.

1. Phenyllactate:NAD+ oxidoreductase (rxn00997_c0), EC 1.1.1.110, 1.1.1.222
   NAD + PLCT ⇌ H+ + NADH + Phenylpyruvate  (cytosol)
   Genes: NZ_AP017367_1_1504691_1503699
   MetaNetX MNXR106955

2. L-Phenylalanine:2-oxoglutarate aminotransferase (rxn00493_c0), EC 2.6.1.1, 2.6.1.57, 2.6.1.27
   2-Oxoglutarate + L-Phenylalanine ⇌ L-Glutamate + Phenylpyruvate  (cytosol)
   Genes: NZ_AP017367_1_1030362_1029211 or NZ_AP017367_1_4654066_4652891 or NZ_AP017367_1_504158_505339
   MetaNetX MNXR102631

3. L-Tyrosine:2-oxoglutarate aminotransferase (rxn00527_c0), EC 2.6.1.1
   2-Oxoglutarate + L-Tyrosine ⇌ L-Glutamate + p-hydroxyphenylpyruvate  (cytosol)
   Genes: NZ_AP017367_1_1030362_1029211 or NZ_AP017367_1_4654066_4652891 or NZ_AP017367_1_504158_505339
   KEGG R00734; MetaNetX MNXR105000

4. 2-keto-4-methylthiobutyrate transamination (rxn05108_c0), EC 2.6.1.57
   L-Glutamate + 4-methylthio 2-oxobutyrate ⇌ 2-Oxoglutarate + L-Methionine  (cytosol)
   Genes: NZ_AP017367_1_4654066_4652891 or NZ_AP017367_1_504158_505339
   KEGG R07396; MetaNetX MNXR95923

5. 4-hydroxyphenyllactate:NAD+ oxidoreductase (rxn02392_c0), EC 1.1.1.110, 1.1.1.222
   NAD + HPL ⇌ H+ + NADH + p-hydroxyphenylpyruvate  (cytosol)
   Genes: NZ_AP017367_1_1504691_1503699
   KEGG R03336; MetaNetX MNXR94842

6. (R)-3-(4-hydroxyphenyl)lactate:NAD+ 2-oxidoreductase (rxn02393_c0), EC 1.1.1.110, 1.1.1.222
   NAD + (R)-3-(4-Hydroxyphenyl)lactate ⇌ H+ + NADH + p-hydroxyphenylpyruvate  (cytosol)
   Genes: NZ_AP017367_1_1504691_1503699
   KEGG R03337; MetaNetX MNXR108103

7. 4-Hydroxyphenyllactate:NADP+ oxidoreductase (rxn02394_c0), EC 1.1.1.110, 1.1.1.222
   NADP + HPL ⇌ H+ + NADPH + p-hydroxyphenylpyruvate  (cytosol)
   Genes: NZ_AP017367_1_1504691_1503699
   KEGG R03338; MetaNetX MNXR108104

8. (R)-3-(4-hydroxyphenyl)lactate:NADP+ 2-oxidoreductase (rxn02395_c0), EC 1.1.1.110, 1.1.1.222
   NADP + (R)-3-(4-Hydroxyphenyl)lactate ⇌ H+ + NADPH + p-hydroxyphenylpyruvate  (cytosol)
   Genes: NZ_AP017367_1_1504691_1503699
   KEGG R03339; MetaNetX MNXR108105

9. Phenyllactate:NADP+ oxidoreductase (rxn00998_c0), EC 1.1.1.110, 1.1.1.222
   NADP + PLCT ⇌ H+ + NADPH + Phenylpyruvate  (cytosol)
   Genes: NZ_AP017367_1_1504691_1503699
   MetaNetX MNXR106956

10. L-arogenate:2-oxoglutarate aminotransferase (rxn01270_c0), EC 2.6.1.78
   Oxaloacetate + Pretyrosine ⇌ L-Aspartate + Prephenate  (cytosol)
   Genes: NZ_AP017367_1_1030362_1029211 or NZ_AP017367_1_4654066_4652891 or NZ_AP017367_1_504158_505339
   KEGG R01731; MetaNetX MNXR107146

11. Indolelactate:NAD+ oxidoreductase (rxn01447_c0), EC 1.1.1.110, 1.1.1.222
   NAD + Indolelactate ⇌ H+ + NADH + Indolepyruvate  (cytosol)
   Genes: NZ_AP017367_1_1504691_1503699
   KEGG R01971; MetaNetX MNXR107253

Genes: NZ_AP017367_1_1030362_1029211, NZ_AP017367_1_4654066_4652891, NZ_AP017367_1_504158_505339, NZ_AP017367_1_1504691_1503699